Starch and sucrose metabolism in Streptococcus criceti
Subsystem of Streptococcus_criceti_MAG_02__testmultiplegenomes_RAST_fbamodel_SEED_model (TheMEMOLab/SalmonMicrobialGenomeAtlas_SMGA), a genome-scale metabolic model of Streptococcus criceti. It holds 9 reactions and 8 genes.
The model file names no subsystems; reactions are grouped by the subsystem or pathway that their identifiers have in BiGG, VMH, KEGG or MetaCyc, so a group may be only a fragment of its pathway.

1. alpha,alpha-Trehalose-6-phosphate phosphoglucohydrolase, EC 3.2.1.122, 3.2.1.93
   H2O + Trehalose 6-phosphate ⇌ D-Glucose + D-glucose-6-phosphate  (cytosol_0)
   Genes: Streptococcus_criceti_MAG_02__testmultiplegenomes.RAST.CDS.3286

2. Amylomaltase (maltotetraose), EC 2.4.1.25, 2.4.1.8, 3.2.1.20
   Maltose + Maltotetraose ⇌ D-Glucose + Maltopentaose  (cytosol_0)
   Genes: Streptococcus_criceti_MAG_02__testmultiplegenomes.RAST.CDS.2118

3. Maltose phosphate 1 beta D glucosyltransferase, EC 2.4.1.8
   Phosphate + Maltose ⇌ D-Glucose + beta-D-Glucose 1-phosphate  (cytosol_0)
   Genes: Streptococcus_criceti_MAG_02__testmultiplegenomes.RAST.CDS.1648

4. Amylomaltase (maltopentaose), EC 2.4.1.25, 2.4.1.8, 3.2.1.20
   Maltose + Maltopentaose ⇌ D-Glucose + Maltohexaose  (cytosol_0)
   Genes: Streptococcus_criceti_MAG_02__testmultiplegenomes.RAST.CDS.2118

5. Amylomaltase (maltotriose), EC 2.4.1.25, 2.4.1.8, 3.2.1.20
   Maltose + Amylotriose ⇌ D-Glucose + Maltotetraose  (cytosol_0)
   Genes: Streptococcus_criceti_MAG_02__testmultiplegenomes.RAST.CDS.2118

6. Maltodextrin glucosidase (maltotriose), EC 2.4.1.8, 3.2.1.20
   H2O + Amylotriose ⇌ D-Glucose + Maltose  (cytosol_0)
   Genes: Streptococcus_criceti_MAG_02__testmultiplegenomes.RAST.CDS.845

7. maltose glucohydrolase, EC 3.2.1.20
   H2O + Maltose → 2 D-Glucose  (cytosol_0)
   Genes: Streptococcus_criceti_MAG_02__testmultiplegenomes.RAST.CDS.845

8. sucrose phosphate alpha D glucosyltransferase, EC 2.4.1.7
   Phosphate + Sucrose ⇌ D-Fructose + Glucose-1-phosphate  (cytosol_0)
   Genes: Streptococcus_criceti_MAG_02__testmultiplegenomes.RAST.CDS.1968

9. ATP alpha D glucose 1 phosphate adenylyltransferase, EC 2.7.7.27
   ATP + Glucose-1-phosphate → PPi + ADPglucose  (cytosol_0)
   Genes: Streptococcus_criceti_MAG_02__testmultiplegenomes.RAST.CDS.2465 and (Streptococcus_criceti_MAG_02__testmultiplegenomes.RAST.CDS.3565 or Streptococcus_criceti_MAG_02__testmultiplegenomes.RAST.CDS.2464)